Organism: Escherichia coli S88
Category: Metabolite Pathway / Metabolic
Propagated by homology from SMP0000841

## Summary
Galactose can be synthesized through two pathways: melibiose degradation involving an alpha galactosidase and lactose degradation involving a beta galactosidase. Melibiose is first transported inside the cell through the melibiose:Li+/Na+/H+ symporter. Once inside the cell, melibiose is degraded through alpha galactosidase into an alpha-D-galactose and a beta-D-glucose. The beta-D-glucose is phosphorylated by a glucokinase to produce a beta-D-glucose-6-phosphate which can spontaneously be turned into a alpha D glucose 6 phosphate. This alpha D-glucose-6-phosphate is metabolized into a glucose -1-phosphate through a phosphoglucomutase-1. The glucose -1-phosphate is transformed into a uridine diphosphate glucose through UTP--glucose-1-phosphate uridylyltransferase. The product, uridine diphosphate glucose, can undergo a reversible reaction in which it can be turned into uridine diphosphategalactose through an UDP-glucose 4-epimerase. Galactose can also be produced by lactose degradation involving a lactose permease to uptake lactose from the environment and a beta-galactosidase to turn lactose into Beta-D-galactose. Beta-D-galactose can also be uptaken from the environment through a galactose proton symporter. Galactose is degraded through the following process: Beta-D-galactose is introduced into the cytoplasm through a galactose proton symporter, or it can be synthesized from an alpha lactose that is introduced into the cytoplasm through a lactose permease. Alpha lactose interacts with water through a beta-galactosidase resulting in a beta-D-glucose and beta-D-galactose. Beta-D-galactose is isomerized into D-galactose. D-Galactose undergoes phosphorylation through a galactokinase, hence producing galactose 1 phosphate. On the other side of the pathway, a gluose-1-phosphate (product of the interaction of alpha-D-glucose 6-phosphate with a phosphoglucomutase resulting in a alpha-D-glucose-1-phosphate, an isomer of Glucose 1-phosphate, or an isomer of Beta-D-glucose 1-phosphate) interacts with UTP and a hydrogen ion in order to produce a uridine diphosphate glucose. This is followed by the interaction of galactose-1-phosphate with an established amount of uridine diphosphate glucose through a galactose-1-phosphate uridylyltransferase, which in turn output a glucose-1-phosphate and a uridine diphosphate galactose. The glucose -1-phosphate is transformed into a uridine diphosphate glucose through UTP--glucose-1-phosphate uridylyltransferase. The product, uridine diphosphate glucose, can undergo a reversible reaction in which it can be turned into uridine diphosphategalactose through an UDP-glucose 4-epimerase, and so the cycle can keep going as long as more lactose or galactose is imported into the cell

## References
PMID 9023215, PMID 9205837, PMID 9278503, PMID 2457575, PMID 2411636, PMID 2960675, PMID 8764513

Pathway: Galactose Metabolism (SMP0402948)